# Sulfur cycle - Larus michahellis (yellow-legged gull)
KEGG pathway lmic01320
Organism: Larus michahellis (yellow-legged gull) (Eukaryotes > Animals > Birds > other Neoaves)
Projected from a reference pathway through KEGG orthologs, so not all of it need apply to this organism.
Only part of this genome's gene assignments is listed here.
Class: Pathway map

Reactions
Sulfate => Adenylyl sulfate. ATP + Sulfate <=> Diphosphate + Adenylyl sulfate (R00529, EC 2.7.7.4). Catalysed by 3'-phosphoadenosine 5'-phosphosulfate synthase: PAPSS2 (141745238).
Adenylyl sulfate => 3'-Phosphoadenylyl sulfate. ATP + Adenylyl sulfate <=> ADP + 3'-Phosphoadenylyl sulfate (R00509, EC 2.7.1.25). Catalysed by 3'-phosphoadenosine 5'-phosphosulfate synthase: PAPSS2.
